A KEGG organism pathway
Organism: Neisseria mucosa ATCC 19696 (Prokaryotes > Bacteria > Betaproteobacteria > Neisseria)
The steps and any description are KEGG's general ones. This genome's genes are matched to them by orthology.

Reactions:
- beta-Alanine => Pantothenate. ATP + (R)-Pantoate + beta-Alanine <=> AMP + Diphosphate + Pantothenate (R02473, EC 6.3.2.1). Catalysed by pantoate--beta-alanine ligase: NM96_05250.
- L-Aspartate => beta-Alanine. L-Aspartate <=> beta-Alanine + CO2 (R00489, EC 4.1.1.11). Catalysed by aspartate 1-decarboxylase: panD (NM96_08750).
- 3-Aminopropanal => beta-Alanine. 3-Aminopropanal + NAD+ + H2O <=> beta-Alanine + NADH + H+ (R00904, EC 1.2.1.3). Catalysed by aldehyde dehydrogenase (NAD+): NM96_00780.
- 4-Aminobutyraldehyde => 4-Aminobutanoate. 4-Aminobutyraldehyde + NAD+ + H2O <=> 4-Aminobutanoate + NADH + H+ (R02549, EC 1.2.1.3). Catalysed by aldehyde dehydrogenase (NAD+): NM96_00780.

Name of this pathway: beta-Alanine metabolism - Neisseria mucosa ATCC 19696
KEGG pathway nmj00410
Class: Metabolism > Metabolism of other amino acids
